iJL480 (Fxe/biomodels): genome-scale metabolic model of Streptococcus pyogenes
File iJL480.xml in the GitHub repository Fxe/biomodels.
spy201208Model spy201208 (spy201208) generated with PySCeS CBM (0.5.6 [r1069]) on Wed, 29 Aug 2012 16:03:30.

The model has 576 reactions, 558 metabolites and 480 genes. Metabolites by compartment: cytosol 450, extracellular space 108.
The model file names no subsystems; reactions are grouped by the subsystem or pathway that their identifiers have in BiGG, VMH, KEGG or MetaCyc, so a group may be only a fragment of its pathway.

Subsystems (reactions, genes):
- Reactions with no subsystem: 200, 166
- Transport: 79, 78
- Nucleotide Salvage Pathway: 44, 26
- Cofactor and Prosthetic Group Biosynthesis: 25, 26
- Transport, extracellular: 22, 2
- Alternate Carbon Metabolism: 20, 20
- tRNA charging: 18, 21
- Purine and Pyrimidine Biosynthesis: 17, 23
- Cell Envelope Biosynthesis: 16, 17
- Glycolysis / Gluconeogenesis: 13, 18
- Arginine and proline metabolism: 9, 9
- Folate Metabolism: 8, 7
- Glycerophospholipid metabolism: 7, 3
- Pentose phosphate pathway: 6, 5
- Pyruvate metabolism: 6, 10
- Methionine Metabolism: 6, 4
- Transport, Vacuolar: 6, 2
- Amino Acid Metabolism: 5, 1
- Alanine and Aspartate Metabolism: 5, 5
- Tyrosine, Tryptophan, and Phenylalanine Metabolism: 5, 5
- Peptidoglycan Metabolism: 4, 4
- Complex Alcohol Metabolism: 3, 0
- Sterol Biosynthesis: 3, 3
- Threonine and Lysine Metabolism: 3, 0
- Purine synthesis: 3, 4
- Nucleotide interconversion: 3, 3
- Valine, leucine, and isoleucine metabolism: 3, 1
- Histidine metabolism: 2, 2
- ATP-driven transport: 2, 3
- Purine metabolism: 2, 2
- Butanoate metabolism: 2, 2
- Nucleotide Metabolism: 2, 2
- Biomass and maintenance functions: 1, 0
- Glyoxylate Metabolism: 1, 1
- Tetrahydramethanopterin Biosynthesis: 1, 1
- Glycine and Serine Metabolism: 1, 2
- Methionine and cysteine metabolism: 1, 1
- Galactose metabolism: 1, 2
- Folate biosynthesis: 1, 1
- Nicotinate and nicotinamide metabolism: 1, 1
- Vitamins and Cofactor Biosynthesis: 1, 1
- Membrane Lipid Metabolism: 1, 5
- Cholesterol metabolism: 1, 1
- Glutamate metabolism: 1, 1
- Carbohydrates and related molecules: 1, 1
- Pyrimidine metabolism: 1, 1
- PEP-dependent transporter: 1, 2
- Cysteine Metabolism: 1, 1
- Transport, Inner Membrane: 1, 7
- Respiration: 1, 1
- NAD Metabolism: 1, 2
- Oxidative Phosphorylation: 1, 2
- Glutathione metabolism: 1, 1
- COA SYNTHESIS: 1, 1
- Thiamine metabolism: 1, 1
- Amino acids and related molecules: 1, 2
- Citric Acid Cycle: 1, 6
- Carbohydrate Metabolism: 1, 0
- Anaplerotic Reactions: 1, 1

Biomass reaction biomass equation lactis specific v3: 0.0064 Polysaccharide units (LLA specific) + 0.00074 DNA composition (LLA specific) + 0.00015 Lipoteichoic acid (n16) with 038 ala and 062 gal + 0.119 Peptidoglycan + 0.00329 RNA biosynthesis (LLA specific) + 39.4 ATP + 0.000138 Cardiolipin (LLA specific) + 0.0002 Coenzyme A + 9.6e-05 Diglucosyl-1,2-diacylglycerol + 39.4 H2O + 1.3e-05 1-lysyl-phosphatidyl-glycerol (LLA specific) + 1.3e-05 Monoglucosyl-1,2-diacylglycerol + 0.002 Nicotinamide adenine dinucleotide + 6.1e-05 Phospatidylglycerol (LLA specific) + 0.004201 Protein synthesis (LLA specific) + 1e-05 5,6,7,8-Tetrahydrofolate + 1e-05 Thiamine diphosphate + 0.0002 Undecaprenyl diphosphate => 39.4 ADP + 39.4 H+ + 39.4 Phosphate

Biomass reaction Protein for biomass lactis specific v3: 0.087 L-Alanyl-tRNA(Ala) + 0.042 L-Arginyl-tRNA(Arg) + 0.047 L-Asparaginyl-tRNA(Asn) + 0.047 L-Aspartyl-tRNA(Asp) + 0.306 ATP + 0.049 L-Cysteinyl-tRNA(Cys) + 0.055 L-Glutaminyl-tRNA(Gln) + 0.055 L-Glutamyl-tRNA(Glu) + 0.059 Glycyl-tRNA(Gly) + 2 GTP + 2.306 H2O + 0.018 L-Histidyl-tRNA(His) + 0.058 L-Isoleucyl-tRNA(Ile) + 0.088 L-Leucyl-tRNA(Leu) + 0.056 L-Lysine-tRNA (Lys) + 0.02 L-Methionyl-tRNA (Met) + 0.04 L-Phenylalanyl-tRNA(Phe) + 0.043 L-Prolyl-tRNA(Pro) + 0.059 L-Seryl-tRNA(Ser) + 0.066 L-Threonyl-tRNA(Thr) + 0.008 L-Tryptophanyl-tRNA(Trp) + 0.03 L-Tyrosyl-tRNA(Tyr) + 0.073 L-Valyl-tRNA(Val) => 0.306 ADP + 2 GDP + 2.306 H+ + 2.306 Phosphate + 0.001 Protein synthesis (LLA specific) + 0.087 tRNA(Ala) + 0.042 tRNA(Arg) + 0.047 tRNA(Asn) + 0.047 tRNA(Asp) + 0.049 tRNA(Cys) + 0.059 tRNA(Gly) + 0.018 tRNA(His) + 0.058 tRNA(Ile) + 0.088 tRNA(Leu) + 0.056 tRNA(Lys) + 0.02 tRNA(Met) + 0.04 tRNA(Phe) + 0.043 tRNA(Pro) + 0.059 tRNA(Ser) + 0.066 tRNA(Thr) + 0.008 tRNA(Trp) + 0.03 tRNA(Tyr) + 0.073 tRNA(Val) + 0.11 tRNA (Glu)